Amino sugar and nucleotide sugar metabolism in Ligilactobacillus pobuzihii E100301 = KCTC 13174
Subsystem of Lactobacillus pobuzihii E100301 = KCTC 13174 (Tjmoutinho/Lactobacillus), a genome-scale metabolic model of Ligilactobacillus pobuzihii E100301 = KCTC 13174. It holds 15 reactions and 15 genes.
The model file names no subsystems; reactions are grouped by the subsystem or pathway that their identifiers have in BiGG, VMH, KEGG or MetaCyc, so a group may be only a fragment of its pathway.

1. ATP:L-arabinose 1-phosphotransferase, EC 2.7.1.46
   ATP + L-Arabinose <-> ADP + H+ + beta-L-Arabinose 1-phosphate  (cytosol)
   Genes: 1242253_._4_._peg_._742

2. CDP-3,6-dideoxy-D-glucose 2-epimerase, EC 5.1.3.10
   CDPparatose <-> CDPtyvelose  (cytosol)
   Genes: 1242253_._4_._peg_._1405

3. N-Acetyl-D-glucosamine 1-phosphate 1,6-phosphomutase, EC 5.4.2.3
   N-Acetyl-D-glucosamine 6-phosphate <-> N-Acetyl-D-glucosamine1-phosphate  (cytosol)
   Genes: 1242253_._4_._peg_._1321

4. UTP:N-acetyl-alpha-D-glucosamine-1-phosphate uridylyltransferase, EC 2.7.7.23
   UTP + N-Acetyl-D-glucosamine1-phosphate <-> PPi + UDP-N-acetylglucosamine  (cytosol)
   Genes: 1242253_._4_._peg_._705 and 1242253_._4_._peg_._705

5. UDP-N-acetyl-D-glucosamine 2-epimerase, EC 3.2.1.183, 5.1.3.14
   H2O + UDP-N-acetylglucosamine -> UDP + N-Acetyl-D-mannosamine  (cytosol)
   Genes: 1242253_._4_._peg_._1405

6. UDP-N-acetyl-D-glucosamine 4-epimerase, EC 5.1.3.2, 5.1.3.7
   UDP-N-acetylglucosamine <-> UDP-N-acetyl-D-galactosamine  (cytosol)
   Genes: 1242253_._4_._peg_._1013 or 1242253_._4_._peg_._1307

7. UDP-N-acetyl-D-glucosamine 2-epimerase, EC 5.1.3.14
   UDP-N-acetylglucosamine <-> UDP-N-acetyl-D-mannosamine  (cytosol)
   Genes: 1242253_._4_._peg_._1405

8. Phosphoenolpyruvate:UDP-N-acetyl-D-glucosamine 1-carboxyvinyl-transferase, EC 2.5.1.7
   UDP-N-acetylglucosamine + Phosphoenolpyruvate <-> Phosphate + UDP-N-acetylglucosamine enolpyruvate  (cytosol)
   Genes: 1242253_._4_._peg_._1504 or 1242253_._4_._peg_._693

9. UDP-N-acetylmuramate:NADP+ oxidoreductase, EC 1.1.1.158, 1.3.1.98
   NADP + UDP-MurNAc <-> NADPH + H+ + UDP-N-acetylglucosamine enolpyruvate  (cytosol)
   Genes: 1242253_._4_._peg_._1885

10. N-Acetyl-D-glucosamine-6-phosphate amidohydrolase, EC 3.5.1.25
   H2O + N-Acetyl-D-glucosamine 6-phosphate <-> Acetate + D-Glucosamine phosphate  (cytosol)
   Genes: 1242253_._4_._peg_._1817

11. D-glucosamine-6-phosphate aminohydrolase (ketol isomerizing), EC 3.5.99.6
   H2O + D-Glucosamine phosphate -> NH3 + D-fructose-6-phosphate  (cytosol)
   Genes: 1242253_._4_._peg_._711

12. D-Glucosamine 1-phosphate 1,6-phosphomutase, EC 5.4.2.10
   D-Glucosamine1-phosphate <-> D-Glucosamine phosphate  (cytosol)
   Genes: 1242253_._4_._peg_._1861 or 1242253_._4_._peg_._1890

13. N-Acetyl-D-glucosamine 6-phosphate 2-epimerase, EC 5.1.3.9
   N-Acetyl-D-glucosamine 6-phosphate <-> N-Acetylmannosamine 6-phosphate  (cytosol)
   Genes: 1242253_._4_._peg_._483

14. Acetyl-CoA:D-glucosamine-1-phosphate N-acetyltransferase, EC 2.3.1.157
   Acetyl-CoA + D-Glucosamine1-phosphate -> CoA + H+ + N-Acetyl-D-glucosamine1-phosphate  (cytosol)
   Genes: 1242253_._4_._peg_._705 and 1242253_._4_._peg_._705

15. ATP:D-galacturonate 1-phosphotransferase, EC 2.7.1.44
   ATP + D-Galacturonate <-> ADP + H+ + D-Galacturonate 1-phosphate  (cytosol)
   Genes: 1242253_._4_._peg_._114